AGORA2 Salmonella enterica subsp enterica serovar Enteritidis str CDC 2010K 1725: Reactions with no subsystem
Organism: Salmonella enterica subsp enterica serovar Enteritidis str CDC 2010K 1725
31 reactions and 17 genes.

1. ATP synthase (four protons for one ATP), periplasmatic
   ADP [cytosol] + 4 H+ [periplasm] + phosphate [cytosol] → ATP [cytosol] + H2O [cytosol] + 3 H+ [cytosol]

2. cytochrome oxidase bd (ubiquinol-8: 2 protons), periplasmatic
   2 H+ [cytosol] + 0.5 O2 [cytosol] + Ubiquinol-8 [cytosol] → H2O [cytosol] + 2 H+ [periplasm] + Ubiquinone-8 [cytosol]

3. formate dehydrogenase (quinone-8: 2 protons), periplasmatic
   Formate [cytosol] + 3 H+ [cytosol] + Ubiquinone-8 [cytosol] → CO2 [cytosol] + 2 H+ [periplasm] + Ubiquinol-8 [cytosol]

4. frdo, EC 1.18.1.2
   Reduced ferredoxin + NADP+ → Oxidized ferredoxin + H+ + NADPH  (cytosol)
   Genes: SEEE1725_RS25045

5. hydrogenase (ubiquinone-8: 2 protons), periplasmatic
   Hydrogen [cytosol] + 2 H+ [cytosol] + Ubiquinone-8 [cytosol] → 2 H+ [periplasm] + Ubiquinol-8 [cytosol]

6. NADH dehydrogenase (ubiquinone-8 ), EC 1.6.5.3
   H+ + NADH + Ubiquinone-8 → NAD+ + Ubiquinol-8  (cytosol)
   Genes: SEEE1725_RS36835
   MetaNetX MNXR83430

7. NADH dehydrogenase (ubiquinone-8 & 3.5 protons), periplasmatic
   4.5 H+ [cytosol] + NADH [cytosol] + Ubiquinone-8 [cytosol] → 3.5 H+ [periplasm] + NAD+ [cytosol] + Ubiquinol-8 [cytosol]

8. Nitrate reductase (Ubiquinol-8), periplasmatic
   2 H+ [cytosol] + Nitrate [cytosol] + Ubiquinol-8 [cytosol] → H2O [cytosol] + 2 H+ [periplasm] + Nitrite [cytosol] + Ubiquinone-8 [cytosol]

9. nitrite Reductase (NADH), EC 1.7.1.15
   5 H+ + 3 NADH + Nitrite → 2 H2O + 3 NAD+ + Ammonium  (cytosol)
   Genes: 886726.3.775_51.peg
   MetaNetX MNXR83471

10. Nitrite reductase (NADP), EC 1.7.1.4
   5 H+ + 3 NADPH + Nitrite → 2 H2O + 3 NADP+ + Ammonium  (cytosol)
   Genes: 886726.3.775_51.peg
   MetaNetX MNXR83472

11. Cytochrome c nitrite reductase, EC 1.7.2.2
   6 Ferricytochrome c + 2 H2O + Ammonium ⇌ 6 Ferrocytochrome C + 8 H+ + Nitrite  (cytosol)
   Genes: SEEE1725_RS27125
   MetaNetX MNXR93873

12. Respiratory nitrate reductase, periplasmic (Ubiquinol), periplasmatic
   Nitrate [periplasm] + Ubiquinol-8 [cytosol] → H2O [periplasm] + Nitrite [periplasm] + Ubiquinone-8 [cytosol]

13. Ammonia-forming cytochrome c nitrite reductase, periplasmic (Menaquinol), periplasmatic
   2 H+ [periplasm] + 3 Menaquinol 8 [cytosol] + Nitrite [periplasm] → 2 H2O [periplasm] + 3 Menaquinone 8 [cytosol] + Ammonium [periplasm]

14. Hydrogenase (menaquinone8: 2 protons), periplasmatic
   Hydrogen [cytosol] + 2 H+ [cytosol] + Menaquinone 8 [cytosol] → 2 H+ [periplasm] + Menaquinol 8 [cytosol]

15. Cytochrome oxidase, proton pump (Menaquinol), periplasmatic
   4 H+ [cytosol] + Menaquinol 8 [cytosol] + 0.5 O2 [cytosol] → H2O [cytosol] + 4 H+ [periplasm] + Menaquinone 8 [cytosol]

16. NADH dehydrogenase (menaquinone-8 & 0 protons), EC 1.6.5.3
   H+ + Menaquinone 8 + NADH → Menaquinol 8 + NAD+  (cytosol)
   Genes: SEEE1725_RS36835
   MetaNetX MNXR83428

17. cytochrome oxidase bd (menaquinol-8: 2 protons), periplasmatic
   2 H+ [cytosol] + Menaquinol 8 [cytosol] + 0.5 O2 [cytosol] → H2O [cytosol] + 2 H+ [periplasm] + Menaquinone 8 [cytosol]

18. bio1
   0.0030965 10-Formyltetrahydrofolate + 0.0030965 2-Demethylmenaquinone 8 + 0.0030965 5-Methyltetrahydrofolate + 0.0030965 acyl carrier protein + 0.025011 Peptidoglycan polymer (n subunits) + 0.0030965 Adenosylcobalamin + 0.42793 L-alanine + 0.0030965 S-Adenosyl-L-methionine + 0.2467 L-arginine + 0.20083 L-asparagine + 0.20083 L-aspartate + 40.1102 ATP + 0.0030965 calcium(2+) + 0.0030965 Chloride + 0.010648 cardiolipin (tetraoctadecanoyl, n-C18:0) + 0.010648 cardiolipin (14-methyl-hexadecanoyl, anteiso-C17) + 0.010648 cardiolipin (15-methyl-hexadecanoyl, iso-C17) + 0.0030965 CoA + 0.0030965 Co2+ + 0.025011 core oligosaccharide lipid A + 0.084104 CTP + 0.0030965 Cu2+ + 0.076147 L-cysteine + 0.01538 dATP + 0.016661 dCTP + 0.016661 dGTP + DNA replication + 0.02504 dTDP-L-rhamnose + 0.01538 dTTP + 0.0030965 FAD + 0.0030965 Fe2+ + 0.0030965 Fe3+ + 0.21909 L-glutamine + 0.21909 L-glutamate + 0.50987 Glycine + 0.0030965 Reduced glutathione + 0.13541 GTP + 35.5403 H2O + 0.079264 L-histidine + 0.2418 L-isoleucine + 0.0030965 potassium + 0.02504 KDO(2)-lipid IV(A) with laurate + 0.37539 L-leucine + 0.28544 L-lysine + 0.1278 L-methionine + 0.0030965 magnesium + 0.0030965 Mn2+ + 0.0030965 Menaquinone 8 + 0.0030965 NAD+ + 0.0030965 NADP+ + 0.010648 phosphatidylethanolamine (dioctadecanoyl, n-C18:0) + 0.010648 Phosphatidylethanolamine (14-methyl-hexadecanoyl, anteiso-C17) + 0.010648 Phosphatidylethanolamine (15-methyl-hexadecanoyl, iso-C17) + 0.010648 Phosphatidylglycerol (dioctadecanoyl, n-C18:0) + 0.010648 Phosphatidylglycerol (14-methyl-hexadecanoyl, anteiso-C17) + 0.010648 Phosphatidylglycerol (15-methyl-hexadecanoyl, iso-C17) + 0.15452 L-phenylalanine + 0.0030965 Protoheme + 0.18435 L-proline + Protein biosynthesis + 0.0030965 Putrescine + 0.0030965 Pyridoxal 5-phosphate + 0.0030965 Ubiquinone-8 + 0.0030965 Riboflavin + RNA transcription + 0.17946 L-serine + 0.0030965 Siroheme + 0.0030965 sulfate + 0.0030965 Spermidine + 0.0030965 5,6,7,8-Tetrahydrofolate + 0.0030965 Thiamine diphosphate + 0.21107 L-threonine + 0.047202 L-tryptophan + 0.12068 L-tyrosine + 0.025011 Undecaprenyl diphosphate + 0.090832 UTP + 0.35223 L-valine + 0.0030965 Zinc → 0.025011 Peptidoglycan polymer (n-1 subunits) + 40 ADP + 0.0030965 apoprotein + Produced biomass + 0.0030965 Cobinamide + 0.0030965 5,6-Dimethylbenzimidazole + 40 H+ + 39.9969 phosphate + 0.4846 Diphosphate  (cytosol)

19. Dimethyl sulfoxide reductase (Menaquinol 8), EC 1.8.5.3
   Dimethyl sulfoxide + Menaquinol 8 → Dimethyl sulfide + H2O + Menaquinone 8  (cytosol)
   Genes: (SEEE1725_RS24720 or SEEE1725_RS26975) and (SEEE1725_RS24725 or SEEE1725_RS42575 or SEEE1725_RS26970) and (SEEE1725_RS42585 or SEEE1725_RS24715)
   MetaNetX MNXR26703

20. Dimethyl sulfoxide reductase (Menaquinol), periplasmatic
   Dimethyl sulfoxide [periplasm] + Menaquinol 8 [cytosol] → Dimethyl sulfide [periplasm] + H2O [periplasm] + Menaquinone 8 [cytosol]

21. Nitrate reductase (Menaquinol-8), periplasmatic
   2 H+ [cytosol] + Menaquinol 8 [cytosol] + Nitrate [cytosol] → H2O [cytosol] + 2 H+ [periplasm] + Menaquinone 8 [cytosol] + Nitrite [cytosol]

22. Respiratory nitrate reductase, periplasmic (Menaquinol), periplasmatic
   Menaquinol 8 [cytosol] + Nitrate [periplasm] → H2O [periplasm] + Menaquinone 8 [cytosol] + Nitrite [periplasm]

23. Ammonia-forming cytochrome c nitrite reductase, periplasmic (Ubiquinol), periplasmatic
   2 H+ [periplasm] + Nitrite [periplasm] + 3 Ubiquinol-8 [cytosol] → 2 H2O [periplasm] + Ammonium [periplasm] + 3 Ubiquinone-8 [cytosol]

24. Trimethylamine N-oxide reductase (menaquinol 8), EC 1.6.6.9
   H+ + Menaquinol 8 + Trimethylamine N-oxide → H2O + Menaquinone 8 + trimethylamine  (cytosol)
   Genes: (SEEE1725_RS24715 or SEEE1725_RS42585) and (SEEE1725_RS42575 or SEEE1725_RS26970 or SEEE1725_RS24725) and (SEEE1725_RS24720 or SEEE1725_RS26975)
   MetaNetX MNXR26708

25. Trimethylamine N-oxide reductase menaquinol 8 (extracellular) irreversible, periplasmatic
   H+ [periplasm] + Menaquinol 8 [cytosol] + Trimethylamine N-oxide [periplasm] → H2O [periplasm] + Menaquinone 8 [cytosol] + trimethylamine [periplasm]

26. Trimethylamine N-oxide reductase demethylmenaquinol 8 (extracellular), periplasmatic
   2-Demethylmenaquinol 8 [cytosol] + H+ [periplasm] + Trimethylamine N-oxide [periplasm] ⇌ 2-Demethylmenaquinone 8 [cytosol] + H2O [periplasm] + trimethylamine [periplasm]

27. Hydrogenase (Demethylmenaquinone-8: 2 protons), EC 1.12.99.6
   2-Demethylmenaquinone 8 + Hydrogen → 2-Demethylmenaquinol 8  (cytosol)
   Genes: (SEEE1725_RS33905 or SEEE1725_RS44100 or SEEE1725_RS35210) and (SEEE1725_RS33900 or SEEE1725_RS44115 or SEEE1725_RS35215)
   MetaNetX MNXR69268

28. Dimethyl sulfoxide reductase (Demethylmenaquinol 8), EC 1.8.5.3
   2-Demethylmenaquinol 8 + Dimethyl sulfoxide → 2-Demethylmenaquinone 8 + Dimethyl sulfide + H2O  (cytosol)
   Genes: (SEEE1725_RS26975 or SEEE1725_RS24720) and (SEEE1725_RS24725 or SEEE1725_RS42575 or SEEE1725_RS26970) and (SEEE1725_RS24715 or SEEE1725_RS42585)
   MetaNetX MNXR26772

29. NADH dehydrogenase (demethylmenaquinone-8 & 0 protons), EC 1.6.5.3
   2-Demethylmenaquinone 8 + H+ + NADH → 2-Demethylmenaquinol 8 + NAD+  (cytosol)
   Genes: SEEE1725_RS36835
   MetaNetX MNXR26765

30. Dimethyl sulfoxide reductase (2-demethylmenaquinone), periplasmatic
   2-Demethylmenaquinol 8 [cytosol] + Dimethyl sulfoxide [periplasm] → 2-Demethylmenaquinone 8 [cytosol] + Dimethyl sulfide [periplasm] + H2O [periplasm]

31. Trimethylamine N-oxide reductase (demethylmenaquinol 8), EC 1.6.6.9
   2-Demethylmenaquinol 8 + H+ + Trimethylamine N-oxide → 2-Demethylmenaquinone 8 + H2O + trimethylamine  (cytosol)
   Genes: (SEEE1725_RS26975 or SEEE1725_RS24720) and (SEEE1725_RS24725 or SEEE1725_RS26970 or SEEE1725_RS42575) and (SEEE1725_RS42585 or SEEE1725_RS24715)
   MetaNetX MNXR26771

Genes: SEEE1725_RS24720, SEEE1725_RS26975, SEEE1725_RS24725, SEEE1725_RS42575, SEEE1725_RS26970, SEEE1725_RS42585, SEEE1725_RS24715, SEEE1725_RS25045, SEEE1725_RS33905, SEEE1725_RS44100, SEEE1725_RS35210, SEEE1725_RS33900, SEEE1725_RS44115, SEEE1725_RS35215, SEEE1725_RS36835, 886726.3.775_51.peg, SEEE1725_RS27125